Taurine and hypotaurine metabolism in Enterococcus durans
Subsystem of 53345.74 (emmamglass/PATHGENN), a genome-scale metabolic model of Enterococcus durans. It holds 4 reactions and 4 genes.
The model file names no subsystems; reactions are grouped by the subsystem or pathway that their identifiers have in BiGG, VMH, KEGG or MetaCyc, so a group may be only a fragment of its pathway.
Gene identifiers with a prefix, such as vni:VIBNI_A2557, appear to be sequence matches in KEGG and can belong to other species.

1. 3-Sulfino-L-alanine carboxy-lyase (rxn01784_c), EC 4.1.1.15, 4.1.1.29
   3-Sulfinoalanine + H+ -> Hypotaurine + CO2  (cytosol)
   Genes: vni:VIBNI_A2557

2. 3-Sulfo-L-Alanine Carboxy-Lyase (Taurine-Forming) (rxn01231_c), EC 4.1.1.-, 4.1.1.15, 4.1.1.29
   L-Cysteate + H+ -> Taurine + CO2  (cytosol)
   Genes: vni:VIBNI_A2557

3. Acetate Kinase (Ec:2.7.2.1) (rxn34299_c), EC 2.7.2.15
   ATP + Acetate <-> ADP + Acetylphosphate  (cytosol)
   Genes: achr:C2U31_11105 or edu:LIU_03620

4. Acetyl-Coa:Phosphate Acetyltransferase (rxn34298_c), EC 2.3.1.8
   Phosphate + Acetyl-CoA <-> CoA + Acetylphosphate  (cytosol)
   Genes: ehr:EHR_01225